One subsystem of SRR9274897.asm1 (Gibbons-Lab/2021_microbiome_course_data), a genome-scale metabolic model of an organism or community that the file does not name: 9 reactions and 12 genes.
The model file names no subsystems; reactions are grouped by the subsystem or pathway that their identifiers have in BiGG, VMH, KEGG or MetaCyc, so a group may be only a fragment of its pathway.

1. Alanine racemase, EC 5.1.1.1
   L-Alanine <=> D-Alanine  (cytosol)
   Genes: k141_175_38 or k141_56_56

2. L-alanine transaminase, EC 2.6.1.2
   2-Oxoglutarate + L-Alanine <=> L-Glutamate + Pyruvate  (cytosol)
   Genes: k141_105_19 or k141_124_12

3. Aspartate transaminase, EC 2.6.1.1
   2-Oxoglutarate + L-Aspartate <=> L-Glutamate + Oxaloacetate  (cytosol)
   Genes: k141_105_19 or k141_124_12 or k141_59_9 or k141_92_103

4. E L-alanine-alpha-keto acid aminotransferase, EC 2.6.1.12
   L-Alanine + Oxaloacetate <=> L-Aspartate + Pyruvate  (cytosol)
   Genes: k141_23_19

5. Asparagine synthase (glutamine-hydrolysing), EC 6.3.5.4
   L-Aspartate + ATP + L-Glutamine + H2O => AMP + L-Asparagine + L-Glutamate + H+ + Diphosphate  (cytosol)
   Genes: k141_112_60 or k141_122_106

6. L-asparaginase, EC 3.5.1.1, 3.5.1.38, 3.5.5.4
   L-Asparagine + H2O => L-Aspartate + Ammonium  (cytosol)
   Genes: k141_112_60 or k141_168_39

7. Asparagine synthetase, EC 6.3.1.1, 6.3.5.4
   L-Aspartate + ATP + Ammonium => AMP + L-Asparagine + H+ + Diphosphate  (cytosol)
   Genes: k141_122_106 or k141_139_123

8. L-aspartate oxidase, EC 1.4.3.16, 1.4.3.2
   L-Aspartate + H2O + O2 => Hydrogen peroxide + Ammonium + Oxaloacetate  (cytosol)
   Genes: k141_48_41

9. L-asparaginase, EC 3.5.1.1, 3.5.1.38, 3.5.5.4
   L-Asparagine + H2O => L-Aspartate + Ammonium  (periplasm)
   Genes: k141_168_39

Genes: k141_175_38, k141_56_56, k141_105_19, k141_124_12, k141_112_60, k141_168_39, k141_122_106, k141_139_123, k141_48_41, k141_59_9, k141_92_103, k141_23_19

Subsystem: Alanine and Aspartate Metabolism